A KEGG organism pathway
Organism: Lysobacter antibioticus 76 (Prokaryotes > Bacteria > other Gammaproteobacteria > Lysobacter)
Derived from the reference map by orthology, which does not show that the pathway is active here.

[Genes]
* nprV (LA76x_2473): neutral protease [K08604; EC 3.4.24.25]
* LA76x_2475: zinc metalloproteinase [K08604; EC 3.4.24.25]

The pathway described above: Vibrio cholerae infection - Lysobacter antibioticus 76
KEGG pathway lab05110
Class: Human Diseases > Infectious disease: bacterial
